# Biosynthesis of nucleotide sugars - Brachyspira intermedia
KEGG pathway bip01250
Organism: Brachyspira intermedia (Prokaryotes > Bacteria > Spirochaetota > Brachyspira)
Genes are placed on KEGG's reference pathway by orthology. The organism may not use every step.
Class: Pathway map

ADP-LDmanHep biosynthesis, sedoheptulose-7P => ADP-LDmanHep (module M00064, complete in this genome):
(1) Sedoheptulose 7-phosphate <=> D-glycero-beta-D-manno-Heptose 7-phosphate (R05645, EC 5.3.1.28). Catalysed by D-sedoheptulose 7-phosphate isomerase: gmhA (Bint_1292).
(2) D-glycero-beta-D-manno-Heptose 7-phosphate => D-glycero-beta-D-manno-Heptose 1,7-bisphosphate. ATP + D-glycero-beta-D-manno-Heptose 7-phosphate <=> ADP + D-glycero-beta-D-manno-Heptose 1,7-bisphosphate (R05646, EC 2.7.1.167). Catalysed by D-glycero-beta-D-manno-heptose-7-phosphate kinase: rfaE (Bint_2774).
(3) D-glycero-beta-D-manno-Heptose 1,7-bisphosphate => D-glycero-beta-D-manno-Heptose 1-phosphate. D-glycero-beta-D-manno-Heptose 1,7-bisphosphate + H2O <=> D-glycero-beta-D-manno-Heptose 1-phosphate + Orthophosphate (R05647, EC 3.1.3.82). Catalysed by D-glycero-D-manno-heptose 1,7-bisphosphate phosphatase: Bint_0765.
(4) D-glycero-beta-D-manno-Heptose 1-phosphate => ADP-D-glycero-beta-D-manno-heptose. ATP + D-glycero-beta-D-manno-Heptose 1-phosphate <=> Diphosphate + ADP-D-glycero-beta-D-manno-heptose (R05644, EC 2.7.7.70). Catalysed by D-glycero-beta-D-manno-heptose 1-phosphate adenylyltransferase: Bint_1087.
(5) ADP-D-glycero-beta-D-manno-heptose <=> ADP-L-glycero-beta-D-manno-heptose (R05176, EC 5.1.3.20). Catalysed by ADP-L-glycero-D-manno-heptose 6-epimerase: rfaD (Bint_1088).

GDP-D-Rha4N biosynthesis, Fru-6P => GDP-D-Rha4N (module M01006, complete in this genome):
(1) D-Fructose 6-phosphate <=> D-Mannose 6-phosphate. D-Mannose 6-phosphate <=> D-Fructose 6-phosphate (R00772, EC 5.3.1.8). Catalysed by mannose-6-phosphate isomerase: manA (Bint_1692).
(2) D-Mannose 6-phosphate <=> D-Mannose 1-phosphate (R01818, EC 5.4.2.8). Catalysed by phosphomannomutase: Bint_0870.
(3) D-Mannose 1-phosphate => GDP-mannose. GTP + D-Mannose 1-phosphate <=> Diphosphate + GDP-mannose (R00885, EC 2.7.7.13). Catalysed by mannose-1-phosphate guanylyltransferase: manC (Bint_2502).
(4) GDP-mannose => GDP-4-dehydro-6-deoxy-D-mannose. GDP-mannose <=> GDP-4-dehydro-6-deoxy-D-mannose + H2O (R00888, EC 4.2.1.47). Catalysed by GDPmannose 4,6-dehydratase: gmd (Bint_1756).
(5) GDP-4-dehydro-6-deoxy-D-mannose => GDP-4-amino-4,6-dideoxy-alpha-D-mannose. GDP-4-amino-4,6-dideoxy-alpha-D-mannose + 2-Oxoglutarate <=> GDP-4-dehydro-6-deoxy-D-mannose + L-Glutamate (R10460, EC 2.6.1.102). Catalysed by perosamine synthetase: Bint_0971.

CMP-KDO biosynthesis, ribulose-5P => CMP-KDO (module M00063, complete in this genome):
(1) D-Ribulose 5-phosphate => D-Arabinose 5-phosphate. D-Arabinose 5-phosphate <=> D-Ribulose 5-phosphate (R01530, EC 5.3.1.13). Catalysed by arabinose-5-phosphate isomerase: Bint_2698.
(2) D-Arabinose 5-phosphate => 3-Deoxy-D-manno-octulosonate 8-phosphate. 3-Deoxy-D-manno-octulosonate 8-phosphate + Orthophosphate <=> Phosphoenolpyruvate + D-Arabinose 5-phosphate + H2O (R03254, EC 2.5.1.55). Catalysed by 2-dehydro-3-deoxyphosphooctonate aldolase (KDO 8-P synthase): kdsA (Bint_1912).
(3) 3-Deoxy-D-manno-octulosonate 8-phosphate => 3-Deoxy-D-manno-octulosonate. 3-Deoxy-D-manno-octulosonate 8-phosphate + H2O <=> 3-Deoxy-D-manno-octulosonate + Orthophosphate (R03350, EC 3.1.3.45). Catalysed by 3-deoxy-D-manno-octulosonate 8-phosphate phosphatase (KDO 8-P phosphatase): yrbI (Bint_0975).
(4) 3-Deoxy-D-manno-octulosonate => CMP-3-deoxy-D-manno-octulosonate. CTP + 3-Deoxy-D-manno-octulosonate <=> Diphosphate + CMP-3-deoxy-D-manno-octulosonate (R03351, EC 2.7.7.38). Catalysed by 3-deoxy-manno-octulosonate cytidylyltransferase (CMP-KDO synthetase): kdsB (Bint_2820).

dTDP-L-Rha biosynthesis, Glc-1P => dTDP-L-Rha (module M00793, complete in this genome):
(1) D-Glucose 1-phosphate => dTDP-glucose. dTTP + D-Glucose 1-phosphate <=> Diphosphate + dTDP-glucose (R02328, EC 2.7.7.24). Catalysed by glucose-1-phosphate thymidylyltransferase: Bint_2446.
(2) dTDP-glucose => dTDP-4-oxo-6-deoxy-D-glucose. dTDP-glucose <=> dTDP-4-oxo-6-deoxy-D-glucose + H2O (R06513, EC 4.2.1.46). Catalysed by dTDP-glucose 4,6-dehydratase: rfbB (Bint_1722).
(3) dTDP-4-oxo-6-deoxy-D-glucose <=> dTDP-4-dehydro-beta-L-rhamnose (R06514, EC 5.1.3.13). Catalysed by dTDP-4-dehydrorhamnose 3,5-epimerase: rfbC (Bint_1727).
(4) dTDP-4-dehydro-beta-L-rhamnose => dTDP-L-rhamnose. dTDP-L-rhamnose + NADP+ <=> dTDP-4-dehydro-beta-L-rhamnose + NADPH + H+ (R02777, EC 1.1.1.133). Catalysed by dTDP-4-dehydrorhamnose reductase: rfbD (Bint_1726).

UDP-Gal biosynthesis, Gal => UDP-Gal (module M00554, complete in this genome):
(1) alpha-D-Galactose => alpha-D-Galactose 1-phosphate. ATP + alpha-D-Galactose <=> ADP + alpha-D-Galactose 1-phosphate (R01092, EC 2.7.1.6). Catalysed by galactokinase: galK (Bint_0879), Bint_1570.
(2) alpha-D-Galactose 1-phosphate => UDP-alpha-D-galactose. UDP-glucose + alpha-D-Galactose 1-phosphate <=> D-Glucose 1-phosphate + UDP-alpha-D-galactose (R00955, EC 2.7.7.12). Catalysed by UDPglucose--hexose-1-phosphate uridylyltransferase: Bint_1018, galT (Bint_1079).

UDP-MurNAc biosynthesis, Fru-6P => UDP-MurNAc (module M00995, partly present):
(1) D-Fructose 6-phosphate => D-Glucosamine 6-phosphate. Reaction R00768. No gene is listed for this step.
(2) D-Glucosamine 6-phosphate => alpha-D-Glucosamine 1-phosphate. Reaction R02060. No gene is listed for this step.
(3) alpha-D-Glucosamine 1-phosphate => N-Acetyl-alpha-D-glucosamine 1-phosphate. Acetyl-CoA + alpha-D-Glucosamine 1-phosphate <=> CoA + N-Acetyl-alpha-D-glucosamine 1-phosphate (R05332, EC 2.3.1.157). Catalysed by bifunctional UDP-N-acetylglucosamine pyrophosphorylase / glucosamine-1-phosphate N-acetyltransferase: glmU (Bint_1467).
(4) N-Acetyl-alpha-D-glucosamine 1-phosphate => UDP-N-acetyl-alpha-D-glucosamine. UTP + N-Acetyl-alpha-D-glucosamine 1-phosphate <=> Diphosphate + UDP-N-acetyl-alpha-D-glucosamine (R00416, EC 2.7.7.23). Catalysed by bifunctional UDP-N-acetylglucosamine pyrophosphorylase / glucosamine-1-phosphate N-acetyltransferase: glmU.
(5) UDP-N-acetyl-alpha-D-glucosamine => UDP-N-acetyl-3-(1-carboxyvinyl)-D-glucosamine. Phosphoenolpyruvate + UDP-N-acetyl-alpha-D-glucosamine <=> UDP-N-acetyl-3-(1-carboxyvinyl)-D-glucosamine + Orthophosphate (R00660, EC 2.5.1.7). Catalysed by UDP-N-acetylglucosamine 1-carboxyvinyltransferase: murA (Bint_2840).
(6) UDP-N-acetyl-3-(1-carboxyvinyl)-D-glucosamine => UDP-N-acetylmuramate. UDP-N-acetylmuramate + NAD+ <=> UDP-N-acetyl-3-(1-carboxyvinyl)-D-glucosamine + NADH + H+ (R03191, EC 1.3.1.98). Catalysed by UDP-N-acetylmuramate dehydrogenase: Bint_0933, murB (Bint_1306). Alternatively: UDP-N-acetylmuramate + NADP+ <=> UDP-N-acetyl-3-(1-carboxyvinyl)-D-glucosamine + NADPH + H+ (R03192, EC 1.3.1.98). Catalysed by UDP-N-acetylmuramate dehydrogenase: Bint_0933, murB.

CDP-Abe biosynthesis, Glc-1P => CDP-Abe (module M01030, partly present):
(1) D-Glucose 1-phosphate => CDP-glucose. CTP + D-Glucose 1-phosphate <=> Diphosphate + CDP-glucose (R00956, EC 2.7.7.33). Catalysed by glucose-1-phosphate cytidylyltransferase: rfbF (Bint_1443).
(2) CDP-glucose => CDP-4-dehydro-6-deoxy-D-glucose. CDP-glucose <=> CDP-4-dehydro-6-deoxy-D-glucose + H2O (R02426, EC 4.2.1.45). Catalysed by CDP-glucose 4,6-dehydratase: Bint_1444.
(3) CDP-4-dehydro-6-deoxy-D-glucose => CDP-4-dehydro-3,6-dideoxy-D-glucose. CDP-4-dehydro-3,6-dideoxy-D-glucose + NAD+ + H2O <=> CDP-4-dehydro-6-deoxy-D-glucose + NADH + H+ (R03391, EC 1.17.1.1). Catalysed by CDP-4-dehydro-6-deoxyglucose reductase, E1: Bint_1445. Alternatively: CDP-4-dehydro-3,6-dideoxy-D-glucose + NADP+ + H2O <=> CDP-4-dehydro-6-deoxy-D-glucose + NADPH + H+ (R03392, EC 1.17.1.1). Catalysed by CDP-4-dehydro-6-deoxyglucose reductase, E1: Bint_1445.
(4) CDP-4-dehydro-3,6-dideoxy-D-glucose => CDP-abequose. Reaction R08711. No gene is listed for this step.

UDP-Glc biosynthesis, Glc => UDP-Glc (module M00549, partly present):
(1) alpha-D-Glucose => alpha-D-Glucose 6-phosphate. ATP + alpha-D-Glucose <=> ADP + alpha-D-Glucose 6-phosphate (R01786, EC 2.7.1.2). Catalysed by glucokinase: Bint_1393.
(2) alpha-D-Glucose 6-phosphate => D-Glucose 1-phosphate. D-Glucose 1-phosphate <=> alpha-D-Glucose 6-phosphate (R00959, EC 5.4.2.2). Catalysed by phosphoglucomutase: manB (Bint_2389).
(3) D-Glucose 1-phosphate => UDP-glucose. Reaction R00289. No gene is listed for this step.

GDP-DDmanHep biosynthesis, sedoheptulose-7P => GDP-DDmanHep (module M01028, partly present):
(1) Sedoheptulose 7-phosphate <=> D-glycero-alpha-D-manno-Heptose 7-phosphate (R09769, EC 5.3.1.28). Catalysed by D-sedoheptulose 7-phosphate isomerase: gmhA.
(2) D-glycero-alpha-D-manno-Heptose 7-phosphate => D-glycero-alpha-D-manno-Heptose 1,7-bisphosphate. Reaction R09770. No gene is listed for this step.
(3) D-glycero-alpha-D-manno-Heptose 1,7-bisphosphate => D-glycero-alpha-D-manno-Heptose 1-phosphate. D-glycero-alpha-D-manno-Heptose 1,7-bisphosphate + H2O <=> D-glycero-alpha-D-manno-Heptose 1-phosphate + Orthophosphate (R09771, EC 3.1.3.83). Catalysed by D-glycero-D-manno-heptose 1,7-bisphosphate phosphatase: Bint_0765.
(4) D-glycero-alpha-D-manno-Heptose 1-phosphate => GDP-D-glycero-alpha-D-manno-heptose. Reaction R09772. No gene is listed for this step.

UDP-Xyl/L-Ara biosynthesis, UDP-Glc => UDP-Xyl => UDP-L-Ala (module M00997, partly present):
(1) UDP-glucose => UDP-glucuronate. UDP-glucose + H2O + 2 NAD+ <=> UDP-glucuronate + 2 NADH + 2 H+ (R00286, EC 1.1.1.22). Catalysed by UDPglucose 6-dehydrogenase: ugd (Bint_0767).
(2) UDP-glucuronate => UDP-D-xylose. UDP-glucuronate <=> UDP-D-xylose + CO2 (R01384, EC 4.1.1.35). Catalysed by UDP-glucuronate decarboxylase: Bint_0028.
(3) UDP-D-xylose <=> UDP-L-arabinose. Reaction R01473. No gene is listed for this step.

Further reactions:
UDP-2-acetamido-2-deoxy-alpha-D-ribo-hex-3-uluronate => UDP-2-acetamido-3-amino-2,3-dideoxy-alpha-D-glucuronate. UDP-2-acetamido-2-deoxy-alpha-D-ribo-hex-3-uluronate + L-Glutamate <=> UDP-2-acetamido-3-amino-2,3-dideoxy-alpha-D-glucuronate + 2-Oxoglutarate (R10141, EC 2.6.1.98). Catalysed by UDP-2-acetamido-2-deoxy-ribo-hexuluronate aminotransferase: Bint_0303.
GDP-4-dehydro-6-deoxy-D-mannose => GDP-L-fucose. GDP-L-fucose + NADP+ <=> GDP-4-dehydro-6-deoxy-D-mannose + NADPH + H+ (R05692, EC 1.1.1.271). Catalysed by GDP-L-fucose synthase: wcaG (Bint_1757).
UDP-glucose <=> UDP-alpha-D-galactose (R00291, EC 5.1.3.2). Catalysed by UDP-glucose 4-epimerase: galE (Bint_0311).
D-Glucose 1-phosphate => ADP-glucose. ATP + D-Glucose 1-phosphate <=> Diphosphate + ADP-glucose (R00948, EC 2.7.7.27). Catalysed by glucose-1-phosphate adenylyltransferase: glgC (Bint_1917).
alpha-D-Glucose 6-phosphate <=> D-Fructose 6-phosphate (R13199, EC 5.3.1.9). Catalysed by glucose-6-phosphate isomerase: pgi (Bint_2162).
D-Fructose => D-Fructose 6-phosphate. ATP + D-Fructose <=> ADP + D-Fructose 6-phosphate (R00760, EC 2.7.1.4). Catalysed by fructokinase: Bint_1797.

Modules complete in this genome:
CMP-KDO biosynthesis, ribulose-5P => CMP-KDO (M00063)
ADP-LDmanHep biosynthesis, sedoheptulose-7P => ADP-LDmanHep (M00064)
UDP-Gal biosynthesis, Gal => UDP-Gal (M00554)
dTDP-L-Rha biosynthesis, Glc-1P => dTDP-L-Rha (M00793)
GDP-L-Fuc biosynthesis, GDP-Man => GDP-L-Fuc (M01016)
GDP-D-Rha4N biosynthesis, Fru-6P => GDP-D-Rha4N (M01006)
GDP-Man biosynthesis, Fru-6P => GDP-Man (M01000)
